A KEGG organism pathway
Organism: Macrosteles quadrilineatus (aster leafhopper) (Eukaryotes > Animals > Insects > other Insecta)
The steps and any description are KEGG's general ones. This genome's genes are matched to them by orthology.

## Reaction sequence 1
(1) Oxaloacetate + Acetyl-CoA => Citrate. Citrate + CoA <=> Acetyl-CoA + H2O + Oxaloacetate (R00351, EC 2.3.3.1). Catalysed by citrate synthase: kdn (128991714).
(2) Citrate => Isocitrate. Citrate <=> cis-Aconitate + H2O (R01325, EC 4.2.1.3). Catalysed by aconitate hydratase: 128987588, 128999566, 128999661. Then: Isocitrate <=> cis-Aconitate + H2O (R01900, EC 4.2.1.3). Catalysed by aconitate hydratase: 128987588, 128999566, 128999661. Alternatively: Citrate <=> Isocitrate (R01324, EC 4.2.1.3). Catalysed by aconitate hydratase: 128987588, 128999566, 128999661.
(3) Isocitrate => 2-Oxoglutarate. Isocitrate + NADP+ <=> Oxalosuccinate + NADPH + H+ (R01899, EC 1.1.1.42). Catalysed by isocitrate dehydrogenase: Idh (128988331), 128993387. Then: Oxalosuccinate <=> 2-Oxoglutarate + CO2 (R00268, EC 1.1.1.42). Catalysed by isocitrate dehydrogenase: Idh, 128993387. Alternatively: Isocitrate + NADP+ <=> 2-Oxoglutarate + CO2 + NADPH + H+ (R00267, EC 1.1.1.42). Catalysed by isocitrate dehydrogenase: Idh, 128993387. Alternatively: Isocitrate + NAD+ <=> 2-Oxoglutarate + CO2 + NADH + H+ (R00709, EC 1.1.1.41). Catalysed by isocitrate dehydrogenase (NAD+): Idh3b (128983384), 128984665, 128992102, 128997981, Idh3a (129002810).

## Further reactions
3-Methyl-2-oxobutanoic acid <=> L-Valine. L-Valine + 2-Oxoglutarate <=> 3-Methyl-2-oxobutanoic acid + L-Glutamate (R01214, EC 2.6.1.42). Catalysed by branched-chain amino acid aminotransferase: 128985524, 128986344, 128987312.
(S)-3-Methyl-2-oxopentanoic acid <=> L-Isoleucine. L-Isoleucine + 2-Oxoglutarate <=> (S)-3-Methyl-2-oxopentanoic acid + L-Glutamate (R02199, EC 2.6.1.42). Catalysed by branched-chain amino acid aminotransferase: 128985524, 128986344, 128987312.
N-Acetylornithine => L-Ornithine. N-Acetylornithine + H2O <=> Acetate + L-Ornithine (R00669, EC 3.5.1.14). Catalysed by aminoacylase: 128988880, 128989894, 128994589, 129003966.
2-Oxoglutarate <=> L-Glutamate. L-Alanine + 2-Oxoglutarate <=> Pyruvate + L-Glutamate (R00258, EC 2.6.1.2). Catalysed by alanine transaminase: 129002729, 129002918, 129003917.
Links 2-Oxoglutarate + L-Phenylalanine and L-Glutamate + Phenylpyruvate. L-Phenylalanine + 2-Oxoglutarate <=> Phenylpyruvate + L-Glutamate (R00694, EC 2.6.1.1). Catalysed by aspartate aminotransferase, cytoplasmic: Got1 (128985025); aspartate aminotransferase, mitochondrial: Got2 (129000794).
Links 2-Oxoglutarate + L-Tyrosine and L-Glutamate + 3-(4-Hydroxyphenyl)pyruvate. L-Tyrosine + 2-Oxoglutarate <=> 3-(4-Hydroxyphenyl)pyruvate + L-Glutamate (R00734, EC 2.6.1.1). Catalysed by aspartate aminotransferase, cytoplasmic: Got1; aspartate aminotransferase, mitochondrial: Got2.
2-Oxoglutarate => Succinyl-CoA. 2-Oxoglutarate + CoA + NAD+ <=> Succinyl-CoA + CO2 + NADH + H+ (R08549, EC 1.2.1.105). Catalysed by 2-oxoglutarate dehydrogenase E1 component: Nc73EF (128988117); dihydrolipoyl dehydrogenase: 128993985, 128994263; 2-oxoglutarate dehydrogenase E2 component (dihydrolipoamide succinyltransferase): 128985970.
2-Oxoadipate => Glutaryl-CoA. 2-Oxoadipate + CoA + NAD+ <=> Glutaryl-CoA + CO2 + NADH + H+ (R01933, EC 1.2.1.-). Catalysed by dihydrolipoyl dehydrogenase: 128993985, 128994263; 2-oxoglutarate dehydrogenase E2 component (dihydrolipoamide succinyltransferase): 128985970; 2-oxoadipate dehydrogenase E1 component: 128986860.
2-Oxoadipate <=> L-2-Aminoadipate. L-2-Aminoadipate + 2-Oxoglutarate <=> 2-Oxoadipate + L-Glutamate (R01939, EC 2.6.1.39). Catalysed by kynurenine/2-aminoadipate aminotransferase: 128987077, 129001184.
Pyruvate => Acetyl-CoA. Pyruvate + CoA + NAD+ <=> Acetyl-CoA + CO2 + NADH + H+ (R00209, EC 1.2.1.104). Catalysed by pyruvate dehydrogenase E1 component subunit alpha: 128983432, 128983451, 129004066, 129005299; pyruvate dehydrogenase E1 component subunit beta: 128997875, 129001195; dihydrolipoyl dehydrogenase: 128993985, 128994263; pyruvate dehydrogenase E2 component (dihydrolipoyllysine-residue acetyltransferase): 128986225, 128990664, 128990668.
3-Methyl-2-oxobutanoic acid => 2-Methylpropanoyl-CoA. 3-Methyl-2-oxobutanoic acid + CoA + NAD+ <=> 2-Methylpropanoyl-CoA + CO2 + NADH + H+ (R01210, EC 1.2.1.25). Catalysed by 2-oxoisovalerate dehydrogenase E1 component subunit alpha: 128991947, 128992280; 2-oxoisovalerate dehydrogenase E1 component subunit beta: BckdhB (128990393); dihydrolipoyl dehydrogenase: 128993985, 128994263; 2-oxoisovalerate dehydrogenase E2 component (dihydrolipoyl transacylase): 128992241, 128993108.
2-Oxobutanoate <=> (S)-2-Aminobutanoate. (S)-2-Aminobutanoate + 2-Oxoglutarate <=> 2-Oxobutanoate + L-Glutamate (R10991, EC 2.6.1.42). Catalysed by branched-chain amino acid aminotransferase: 128985524, 128986344, 128987312.
2-Oxobutanoate <=> (S)-2-Aminobutanoate. L-Alanine + 2-Oxobutanoate <=> Pyruvate + (S)-2-Aminobutanoate (R10992, EC 2.6.1.44). Catalysed by alanine-glyoxylate transaminase / (R)-3-amino-2-methylpropionate-pyruvate transaminase: 129004308.
(S)-3-Methyl-2-oxopentanoic acid => (S)-2-Methylbutanoyl-CoA. (S)-3-Methyl-2-oxopentanoic acid + CoA + NAD+ <=> (S)-2-Methylbutanoyl-CoA + CO2 + NADH + H+ (R03171, EC 1.2.1.25). Catalysed by 2-oxoisovalerate dehydrogenase E1 component subunit alpha: 128991947, 128992280; 2-oxoisovalerate dehydrogenase E1 component subunit beta: BckdhB; dihydrolipoyl dehydrogenase: 128993985, 128994263; 2-oxoisovalerate dehydrogenase E2 component (dihydrolipoyl transacylase): 128992241, 128993108.
Oxaloacetate <=> L-Aspartate. L-Aspartate + 2-Oxoglutarate <=> Oxaloacetate + L-Glutamate (R00355, EC 2.6.1.1). Catalysed by aspartate aminotransferase, cytoplasmic: Got1; aspartate aminotransferase, mitochondrial: Got2.
4-Methyl-2-oxopentanoate <=> L-Leucine. L-Leucine + 2-Oxoglutarate <=> 4-Methyl-2-oxopentanoate + L-Glutamate (R01090, EC 2.6.1.42). Catalysed by branched-chain amino acid aminotransferase: 128985524, 128986344, 128987312.
4-Methyl-2-oxopentanoate => 3-Methylbutanoyl-CoA. 4-Methyl-2-oxopentanoate + CoA + NAD+ <=> 3-Methylbutanoyl-CoA + CO2 + NADH + H+ (R01651, EC 1.2.1.25). Catalysed by 2-oxoisovalerate dehydrogenase E1 component subunit alpha: 128991947, 128992280; 2-oxoisovalerate dehydrogenase E1 component subunit beta: BckdhB; dihydrolipoyl dehydrogenase: 128993985, 128994263; 2-oxoisovalerate dehydrogenase E2 component (dihydrolipoyl transacylase): 128992241, 128993108.
L-Alanine <=> Pyruvate. L-Alanine + Glyoxylate <=> Pyruvate + Glycine (R00369, EC 2.6.1.44). Catalysed by alanine-glyoxylate transaminase / (R)-3-amino-2-methylpropionate-pyruvate transaminase: 129004308.
Links 2-Oxo-5-methylthiopentanoic acid and Homomethionine. 2-Oxo-5-methylthiopentanoic acid + L-Amino acid <=> Homomethionine + 2-Oxo acid (R08622, EC 2.6.1.-). Catalysed by branched-chain amino acid aminotransferase: 128985524, 128986344, 128987312.
Links 2-Oxo-6-methylthiohexanoic acid and Dihomomethionine. 2-Oxo-6-methylthiohexanoic acid + L-Amino acid <=> Dihomomethionine + 2-Oxo acid (R08626, EC 2.6.1.-). Catalysed by branched-chain amino acid aminotransferase: 128985524, 128986344, 128987312.

The pathway described above: 2-Oxocarboxylic acid metabolism - Macrosteles quadrilineatus (aster leafhopper)
KEGG pathway mqu01210
Class: Pathway map

2-Oxocarboxylic acids, also called 2-oxo acids and alpha-keto acids, are the most elementary set of metabolites that includes pyruvate (2-oxopropanoate), 2-oxobutanoate, oxaloacetate (2-oxosuccinate) and 2-oxoglutarate. This diagram illustrates the architecture of chain extension and modification reaction modules for 2-oxocarboxylic acids. The chain extension module RM001 is a tricarboxylic pathway where acetyl-CoA derived carbon is used to extend the chain length by one. The chain modification modules RM002 (including RM032) and RM033, together with a reductive amination step (RC00006 or RC00036), generate basic and branched-chain amino acids, respectively. The modification module RM030 is used in the biosynthesis of glucosinolates, a class of plant secondary metabolites, for conversion to oxime followed by addition of thio-glucose moiety. Furthermore, the chain extension from 2-oxoadipate to 2-oxosuberate is followed by coenzyme B biosynthesis in methonogenic archaea.

## Modules complete in this genome
Lysine degradation, lysine => saccharopine => acetoacetyl-CoA (M00032)
Citrate cycle, first carbon oxidation, oxaloacetate => 2-oxoglutarate (M00010)
Citrate cycle, second carbon oxidation, 2-oxoglutarate => oxaloacetate (M00011)
Pyruvate oxidation, pyruvate => acetyl-CoA (M00307)
